Arginine and proline metabolism in an organism or community that the file does not name
Subsystem of SRR9274953.asm1 (Gibbons-Lab/2021_microbiome_course_data), a genome-scale metabolic model of an organism or community that the file does not name. It holds 32 reactions and 20 genes.
The model file names no subsystems; reactions are grouped by the subsystem or pathway that their identifiers have in BiGG, VMH, KEGG or MetaCyc, so a group may be only a fragment of its pathway.

1. Aminobutyraldehyde dehydrogenase, EC 1.2.1.-, 1.2.1.19, 1.2.1.3
   4-Aminobutanal + H2O + NAD+ => 4-Aminobutanoate + 2 H+ + NADH  (cytosol)
   Genes: k141_473_145

2. 4-aminobutyrate transaminase, EC 2.6.1.19
   4-Aminobutanoate + 2-Oxoglutarate => L-Glutamate + Succinic semialdehyde  (cytosol)
   Genes: k141_1125_43 or k141_473_86

3. N-acetylglutamate synthase, EC 2.3.1.1
   Acetyl-CoA + L-Glutamate => N-Acetyl-L-glutamate + CoA + H+  (cytosol)
   Genes: k141_473_88

4. Acetylglutamate kinase, EC 2.7.2.8
   N-Acetyl-L-glutamate + ATP => N-Acetyl-L-glutamyl 5-phosphate + ADP  (cytosol)
   Genes: k141_473_87

5. N-acetyl-g-glutamyl-phosphate reductase, EC 1.2.1.38
   N-Acetyl-L-glutamate 5-semialdehyde + NADP+ + Phosphate <=> N-Acetyl-L-glutamyl 5-phosphate + H+ + NADPH  (cytosol)
   Genes: k141_473_89

6. Acetylornithine transaminase, EC 2.6.1.11
   N2-Acetyl-L-ornithine + 2-Oxoglutarate <=> N-Acetyl-L-glutamate 5-semialdehyde + L-Glutamate  (cytosol)
   Genes: k141_473_86

7. Glutamate 5-kinase, EC 2.7.2.11
   ATP + L-Glutamate => ADP + L-Glutamate 5-phosphate  (cytosol)
   Genes: k141_124_6 or k141_473_57

8. Glutamate-5-semialdehyde dehydrogenase, EC 1.2.1.41
   L-Glutamate 5-phosphate + H+ + NADPH => L-Glutamate 5-semialdehyde + NADP+ + Phosphate  (cytosol)
   Genes: k141_473_57

9. L-glutamate 5-semialdehyde dehydratase (spontaneous)
   L-Glutamate 5-semialdehyde => 1-Pyrroline-5-carboxylate + H2O + H+  (cytosol)
   Genes: none (spontaneous)

10. Pyrroline-5-carboxylate reductase, EC 1.5.1.2
   1-Pyrroline-5-carboxylate + 2 H+ + NADPH => NADP+ + L-Proline  (cytosol)
   Genes: k141_756_38

11. Pyrroline-5-carboxylate reductase(nadh), EC 1.5.1.2, 1.5.99.8
   1-Pyrroline-5-carboxylate + 2 H+ + NADH => NAD+ + L-Proline  (cytosol)
   Genes: k141_756_38

12. Ornithine transaminase, EC 2.6.1.13
   2-Oxoglutarate + Ornithine <=> L-Glutamate 5-semialdehyde + L-Glutamate  (cytosol)
   Genes: k141_473_86

13. Glutamate 5 semialdehyde dehydrogenase, EC 1.2.1.41
   L-Glutamate 5-phosphate + H+ + NADH => L-Glutamate 5-semialdehyde + NAD+ + Phosphate  (cytosol)
   Genes: k141_473_57

14. Succinate-semialdehyde dehydrogenase (NAD), EC 1.2.1.16, 1.2.1.24
   H2O + NAD+ + Succinic semialdehyde => 2 H+ + NADH + Succinate  (cytosol)
   Genes: k141_473_145 or k141_935_39

15. Succinate-semialdehyde dehydrogenase (NADP), EC 1.2.1.16, 1.2.1.79
   H2O + NADP+ + Succinic semialdehyde => 2 H+ + NADPH + Succinate  (cytosol)
   Genes: k141_473_145 or k141_935_39

16. Acetylornithine deacetylase, EC 3.5.1.14, 3.5.1.16
   N2-Acetyl-L-ornithine + H2O => Acetate + Ornithine  (cytosol)
   Genes: k141_473_88

17. Ornithine carbamoyltransferase, EC 2.1.3.3
   Carbamoyl phosphate + Ornithine <=> L-Citrulline + H+ + Phosphate  (cytosol)
   Genes: k141_473_85

18. Argininosuccinate synthase, EC 6.3.4.5
   L-Aspartate + ATP + L-Citrulline => AMP + N(omega)-(L-Arginino)succinate + H+ + Diphosphate  (cytosol)
   Genes: k141_473_82 or k141_473_83

19. Argininosuccinate lyase, EC 4.3.2.1
   N(omega)-(L-Arginino)succinate <=> L-Arginine + Fumarate  (cytosol)
   Genes: k141_473_82 or k141_473_83 or k141_855_50

20. L Arginine pyruvate transaminase, EC 2.6.1.84
   L-Arginine + Pyruvate <=> 2-Oxoarginine + L-Alanine  (cytosol)
   Genes: k141_1125_29

21. Adenosylmethionine decarboxylase, EC 4.1.1.50
   S-Adenosyl-L-methionine + H+ => S-Adenosylmethioninamine + CO2  (cytosol)

22. Spermidine synthase, EC 2.5.1.16
   S-Adenosylmethioninamine + Putrescine => 5-Methylthioadenosine + H+ + Spermidine  (cytosol)

23. Methylthioadenosine nucleosidase, EC 3.2.2.16, 3.2.2.9
   5-Methylthioadenosine + H2O => 5-Methylthio-D-ribose + Adenine  (cytosol)
   Genes: k141_822_35

24. 5-methylthioribose kinase, EC 2.7.1.100
   5-Methylthio-D-ribose + ATP => 5-Methylthio-5-deoxy-D-ribose 1-phosphate + ADP + H+  (cytosol)

25. 5-methylthioribose-1-phosphate isomerase, EC 5.3.1.23
   5-Methylthio-5-deoxy-D-ribose 1-phosphate <=> 5-Methylthio-5-deoxy-D-ribulose 1-phosphate  (cytosol)

26. 5-Methylthio-5-deoxy-D-ribulose 1-phosphate dehydratase, EC 4.2.1.109
   5-Methylthio-5-deoxy-D-ribulose 1-phosphate => 2,3-diketo-5-methylthio-1-phosphopentane + H2O  (cytosol)

27. Carbamoyl-phosphate synthase (glutamine-hydrolysing), EC 6.3.5.5
   2 ATP + L-Glutamine + H2O + Bicarbonate => 2 ADP + Carbamoyl phosphate + L-Glutamate + 2 H+ + Phosphate  (cytosol)
   Genes: k141_1026_5 or k141_600_58 or k141_600_59 or (k141_600_58 and k141_600_59)

28. L erythro 4 Hydroxyglutamate2 oxoglutarate aminotransferase, EC 2.6.1.23
   2-Oxoglutarate + L erythro 4 Hydroxyglutamate => 4 Hydroxy 2 oxoglutarate + L-Glutamate  (cytosol)
   Genes: k141_1125_29 or k141_124_5

29. L hydroxyproline reductase  NAD, EC 1.5.1.12, 1.5.1.2
   L 1 Pyrroline 3 hydroxy 5 carboxylate + 2 H+ + NADH => Trans 4 Hydroxy L proline + NAD+  (cytosol)
   Genes: k141_756_38

30. L hydroxyproline reductase  NADP, EC 1.5.1.12, 1.5.1.2
   L 1 Pyrroline 3 hydroxy 5 carboxylate + 2 H+ + NADPH <=> Trans 4 Hydroxy L proline + NADP+  (cytosol)
   Genes: k141_756_38

31. Trans-4-Hydroxy-L-proline:NAD+ 5-oxidoreductase Arginine and proline metabolism EC:1.5.1.2, EC 1.5.1.12
   Trans 4 Hydroxy L proline + NAD+ <=> L 1 Pyrroline 3 hydroxy 5 carboxylate + 2 H+ + NADH  (cytosol)
   Genes: k141_756_38

32. L-1-pyrroline-3-hydroxy-5-carboxylate dehydrogenase, EC 1.2.1.88, 1.5.1.12
   L 1 Pyrroline 3 hydroxy 5 carboxylate + 2 H2O + NAD+ => L erythro 4 Hydroxyglutamate + H+ + NADH  (cytosol)